Organism: Homo sapiens
Category: Metabolic

Summary
A triglyceride (TG, triacylglycerol, TAG, or triacylglyceride) is an ester derived from glycerol and three fatty acids. Triglycerides are the main constituents of body fat in humans and other animals, as well as vegetable fat. They are also present in the blood to enable the bidirectional transference of adipose fat and blood glucose from the liver, and are a major component of human skin oils. (Wikipedia) De novo biosynthesis of triglycerides is also known as the phosphatidic acid pathway, and it is mainly associated with the liver and adipose tissue. All membrane-localized enzymes are coloured dark green in the image. First, dihydroxyacetone phosphate (or glycerone phosphate) from glycolysis is used by the cytosolic enzyme glycerol-3-phosphate dehydrogenase [NAD(+)] to synthesize sn-glycerol 3-phosphate. Second, the mitochondrial outer membrane enzyme glycerol-3-phosphate acyltransferase esterifies an acyl-group to the sn-1 position of sn-glycerol 3-phosphate to form 1-acyl-sn-glycerol 3-phosphate (lysophosphatidic acid or LPA). The next three steps are localized to the endoplasmic reticulum membrane. The enzyme 1-acyl-sn-glycerol-3-phosphate acyltransferase converts LPA into phosphatidic acid (1,2-diacyl-sn-glycerol 3-phosphate) by esterifying an acyl-group to the sn-2 position of the glycerol backbone. Next, magnesium-dependent phosphatidate phosphatase catalyzes the conversion of phosphatidic acid into diacylglycerol. Last, the enzyme diacylglycerol O-acyltransferase synthesizes triacylglycerol from diacylglycerol and a fatty acyl-CoA.

Steps
1. NADH + Dihydroxyacetone phosphate + Hydrogen Ion => NAD + Glycerol 3-phosphate; catalyst: Glycerol-3-phosphate dehydrogenase [NAD(+)], cytoplasmic (GPD1)
2. Docosanoyl-CoA + Glycerol 3-phosphate => Coenzyme A + LPA(22:0/0:0); catalyst: Glycerol-3-phosphate acyltransferase 1, mitochondrial (GPAM)
3. Isoheptadecanoyl-CoA + LPA(22:0/0:0) => Coenzyme A + PA(22:0/i-17:0); catalyst: 1-acyl-sn-glycerol-3-phosphate acyltransferase alpha (AGPAT1)
4. PA(22:0/i-17:0) + Water => DG(22:0/i-17:0/0:0) + Phosphate; catalyst: Phosphatidate phosphatase LPIN1 (LPIN1)
5. DG(22:0/i-17:0/0:0) + Tetradecanoyl-CoA => Coenzyme A + TG(22:0/i-17:0/14:0); catalyst: Diacylglycerol O-acyltransferase 1 (DGAT1)

Linked pathways
Glycolysis via Dihydroxyacetone phosphate

Proteins
Glycerol-3-phosphate acyltransferase 1, mitochondrial (GPAM, Q9HCL2); Glycerol-3-phosphate dehydrogenase [NAD(+)], cytoplasmic (GPD1, P21695); 1-acyl-sn-glycerol-3-phosphate acyltransferase alpha (AGPAT1, Q99943); Diacylglycerol O-acyltransferase 1 (DGAT1, O75907); Phosphatidate phosphatase LPIN1 (LPIN1, Q14693)

Metabolites
Coenzyme A; DG(22:0/i-17:0/0:0); Dihydroxyacetone phosphate; Docosanoyl-CoA; Glycerol 3-phosphate; Hydrogen Ion; Isoheptadecanoyl-CoA; LPA(22:0/0:0); NAD; NADH; PA(22:0/i-17:0); Phosphate; TG(22:0/i-17:0/14:0); Tetradecanoyl-CoA; Water

References
PMID 18238778, PMID 21873652, PMID 16214399, PMID 8944226, PMID 24549054, PMID 7772607, PMID 14702039, PMID 17974005

Pathway: De Novo Triacylglycerol Biosynthesis TG(22:0/i-17:0/14:0) (SMP0036627, PW037529)